A KEGG organism pathway
Organism: Aptenodytes forsteri (emperor penguin) (Eukaryotes > Animals > Birds > other Neoaves)
Projected from a reference pathway through KEGG orthologs, so not all of it need apply to this organism.
Only part of this genome's gene assignments is listed here.

Reaction sequence 1
1. alpha-D-Glucose => alpha-D-Glucose 6-phosphate. ATP + alpha-D-Glucose <=> ADP + alpha-D-Glucose 6-phosphate (R01786, EC 2.7.1.1, 2.7.1.2). Catalysed by hexokinase: 103894409, HK3 (103904523), HKDC1 (103908207), 103908208; glucokinase: GCK (103904193). Alternatively: alpha-D-Glucose + ADP <=> alpha-D-Glucose 6-phosphate + AMP (R09085, EC 2.7.1.147). Catalysed by ADP-dependent glucokinase: ADPGK (103898623).
2. alpha-D-Glucose 6-phosphate <=> D-Fructose 6-phosphate (R13199, EC 5.3.1.9). Catalysed by glucose-6-phosphate isomerase: GPI (103901905).
3. D-Fructose 6-phosphate => D-Fructose 1,6-bisphosphate. ATP + D-Fructose 6-phosphate <=> ADP + D-Fructose 1,6-bisphosphate (R00756, EC 2.7.1.11). Catalysed by 6-phosphofructokinase 1: 103895995, PFKP (103898378), PFKL (103903714).
4. D-Fructose 1,6-bisphosphate <=> Glycerone phosphate + D-Glyceraldehyde 3-phosphate (R01068, EC 4.1.2.13). Catalysed by fructose-bisphosphate aldolase, class I: ALDOC (103897972), 103899950, ALDOB (103908558).
5. Glycerone phosphate <=> D-Glyceraldehyde 3-phosphate. D-Glyceraldehyde 3-phosphate <=> Glycerone phosphate (R01015, EC 5.3.1.1). Catalysed by triosephosphate isomerase (TIM): TPI1 (103905454).
6. D-Glyceraldehyde 3-phosphate <=> 3-Phospho-D-glyceroyl phosphate. D-Glyceraldehyde 3-phosphate + Orthophosphate + NAD+ <=> 3-Phospho-D-glyceroyl phosphate + NADH + H+ (R01061, EC 1.2.1.12). Catalysed by glyceraldehyde 3-phosphate dehydrogenase (phosphorylating): GAPDH (103905441).
7. 3-Phospho-D-glyceroyl phosphate <=> 3-Phospho-D-glycerate. ATP + 3-Phospho-D-glycerate <=> ADP + 3-Phospho-D-glyceroyl phosphate (R01512, EC 2.7.2.3). Catalysed by phosphoglycerate kinase: PGK1 (103896693).
8. 3-Phospho-D-glycerate <=> 2-Phospho-D-glycerate. 2-Phospho-D-glycerate <=> 3-Phospho-D-glycerate (R01518, EC 5.4.2.11). Catalysed by 2,3-bisphosphoglycerate-dependent phosphoglycerate mutase: PGAM1 (103897874).
9. 2-Phospho-D-glycerate <=> Phosphoenolpyruvate. 2-Phospho-D-glycerate <=> Phosphoenolpyruvate + H2O (R00658, EC 4.2.1.11). Catalysed by enolase 1/2/3: ENO2 (103905455), ENO1 (103907475); enolase 4: ENO4 (103897915).
10. Phosphoenolpyruvate => Pyruvate. ATP + Pyruvate <=> ADP + Phosphoenolpyruvate (R00200, EC 2.7.1.40). Catalysed by pyruvate kinase: PKM (103898590).

Reaction sequence 2
1. beta-D-Glucose 6-phosphate => D-Glucono-1,5-lactone 6-phosphate. beta-D-Glucose 6-phosphate + NADP+ <=> D-Glucono-1,5-lactone 6-phosphate + NADPH + H+ (R02736, EC 1.1.1.363, 1.1.1.49). Catalysed by hexose-6-phosphate dehydrogenase: H6PD (103907471).
2. D-Glucono-1,5-lactone 6-phosphate => 6-Phospho-D-gluconate. D-Glucono-1,5-lactone 6-phosphate + H2O <=> 6-Phospho-D-gluconate (R02035, EC 3.1.1.31). Catalysed by hexose-6-phosphate dehydrogenase: H6PD.
3. 6-Phospho-D-gluconate => D-Ribulose 5-phosphate. 6-Phospho-D-gluconate + NADP+ <=> D-Ribulose 5-phosphate + CO2 + NADPH + H+ (R01528, EC 1.1.1.44). Catalysed by 6-phosphogluconate dehydrogenase: PGD (103907459). Alternatively: 6-Phospho-D-gluconate + NAD+ <=> D-Ribulose 5-phosphate + CO2 + NADH + H+ (R10221, EC 1.1.1.343). Catalysed by 6-phosphogluconate dehydrogenase: PGD.
4. D-Ribulose 5-phosphate <=> D-Xylulose 5-phosphate (R01529, EC 5.1.3.1). Catalysed by ribulose-phosphate 3-epimerase: RPE (103900399).
5. From the product of step 3: D-Ribulose 5-phosphate <=> D-Ribose 5-phosphate. D-Ribose 5-phosphate <=> D-Ribulose 5-phosphate (R01056, EC 5.3.1.6). Catalysed by ribose 5-phosphate isomerase A: RPIA (103907270).
6. D-Ribose 5-phosphate + D-Xylulose 5-phosphate <=> Sedoheptulose 7-phosphate + D-Glyceraldehyde 3-phosphate. Sedoheptulose 7-phosphate + D-Glyceraldehyde 3-phosphate <=> D-Ribose 5-phosphate + D-Xylulose 5-phosphate (R01641, EC 2.2.1.1). Catalysed by transketolase: TKT (103903300).
7. Sedoheptulose 7-phosphate + D-Glyceraldehyde 3-phosphate <=> D-Erythrose 4-phosphate + D-Fructose 6-phosphate (R08575, EC 2.2.1.2). Catalysed by transaldolase: TALDO1 (103902642).
8. D-Erythrose 4-phosphate + D-Xylulose 5-phosphate <=> D-Fructose 6-phosphate + D-Glyceraldehyde 3-phosphate. D-Fructose 6-phosphate + D-Glyceraldehyde 3-phosphate <=> D-Erythrose 4-phosphate + D-Xylulose 5-phosphate (R01067, EC 2.2.1.1). Catalysed by transketolase: TKT.
9. D-Fructose 6-phosphate <=> alpha-D-Glucose 6-phosphate. Reaction R13199 (GPI), as in step 2 of reaction sequence 1.
10. alpha-D-Glucose 6-phosphate <=> beta-D-Glucose 6-phosphate (R02739, EC 5.3.1.9). Catalysed by glucose-6-phosphate isomerase: GPI.

Reaction sequence 3
1. Acetyl-CoA + Oxaloacetate <=> Citrate. Citrate + CoA <=> Acetyl-CoA + H2O + Oxaloacetate (R00351, EC 2.3.3.1). Catalysed by citrate synthase: CS (103899550).
2. Citrate => Isocitrate. Citrate <=> cis-Aconitate + H2O (R01325, EC 4.2.1.3). Catalysed by aconitate hydratase: ACO1 (103903764), ACO2 (103907781). Then: Isocitrate <=> cis-Aconitate + H2O (R01900, EC 4.2.1.3). Catalysed by aconitate hydratase: ACO1, ACO2. Alternatively: Citrate <=> Isocitrate (R01324, EC 4.2.1.3). Catalysed by aconitate hydratase: ACO1, ACO2.
3. Isocitrate => 2-Oxoglutarate. Isocitrate + NADP+ <=> Oxalosuccinate + NADPH + H+ (R01899, EC 1.1.1.42). Catalysed by isocitrate dehydrogenase: IDH2 (103899827), IDH1 (103907353). Then: Oxalosuccinate <=> 2-Oxoglutarate + CO2 (R00268, EC 1.1.1.42). Catalysed by isocitrate dehydrogenase: IDH2, IDH1. Alternatively: Isocitrate + NADP+ <=> 2-Oxoglutarate + CO2 + NADPH + H+ (R00267, EC 1.1.1.42). Catalysed by isocitrate dehydrogenase: IDH2, IDH1. Alternatively: Isocitrate + NAD+ <=> 2-Oxoglutarate + CO2 + NADH + H+ (R00709, EC 1.1.1.41). Catalysed by isocitrate dehydrogenase (NAD+): IDH3A (103894594), IDH3B (103905802).
4. 2-Oxoglutarate + Enzyme N6-(lipoyl)lysine => [Dihydrolipoyllysine-residue succinyltransferase] S-succinyldihydrolipoyllysine. 2-Oxoglutarate + Thiamin diphosphate <=> 3-Carboxy-1-hydroxypropyl-ThPP + CO2 (R00621, EC 1.2.4.2). Catalysed by 2-oxoglutarate dehydrogenase E1 component: OGDH (103893228), OGDHL (103901933). Then: 3-Carboxy-1-hydroxypropyl-ThPP + Enzyme N6-(lipoyl)lysine <=> [Dihydrolipoyllysine-residue succinyltransferase] S-succinyldihydrolipoyllysine + Thiamin diphosphate (R03316, EC 1.2.4.2). Catalysed by 2-oxoglutarate dehydrogenase E1 component: OGDH, OGDHL. Alternatively: 2-Oxoglutarate + Enzyme N6-(lipoyl)lysine <=> [Dihydrolipoyllysine-residue succinyltransferase] S-succinyldihydrolipoyllysine + CO2 (R01700, EC 1.2.4.2). Catalysed by 2-oxoglutarate dehydrogenase E1 component: OGDH, OGDHL.
5. [Dihydrolipoyllysine-residue succinyltransferase] S-succinyldihydrolipoyllysine => Succinyl-CoA + Enzyme N6-(dihydrolipoyl)lysine. Succinyl-CoA + Enzyme N6-(dihydrolipoyl)lysine <=> CoA + [Dihydrolipoyllysine-residue succinyltransferase] S-succinyldihydrolipoyllysine (R02570, EC 2.3.1.61). Catalysed by 2-oxoglutarate dehydrogenase E2 component (dihydrolipoamide succinyltransferase): DLST (103900116).
6. Enzyme N6-(dihydrolipoyl)lysine => Enzyme N6-(lipoyl)lysine. Enzyme N6-(dihydrolipoyl)lysine + NAD+ <=> Enzyme N6-(lipoyl)lysine + NADH + H+ (R07618, EC 1.8.1.4). Catalysed by dihydrolipoyl dehydrogenase: DLD (103907001).
7. Succinyl-CoA <=> Succinate. GTP + Succinate + CoA <=> GDP + Orthophosphate + Succinyl-CoA (R00432, EC 6.2.1.4). Catalysed by succinyl-CoA synthetase alpha subunit: SUCLG1 (103907271); succinyl-CoA synthetase beta subunit: SUCLG2 (103903321), SUCLA2 (103903660). Alternatively: ITP + Succinate + CoA <=> IDP + Orthophosphate + Succinyl-CoA (R00727, EC 6.2.1.4). Catalysed by succinyl-CoA synthetase alpha subunit: SUCLG1; succinyl-CoA synthetase beta subunit: SUCLG2, SUCLA2.
8. Succinate <=> Fumarate. Quinone + Succinate <=> Hydroquinone + Fumarate (R02164, EC 1.3.5.1). Catalysed by succinate dehydrogenase (ubiquinone) flavoprotein subunit: SDHA (103899694); succinate dehydrogenase (ubiquinone) iron-sulfur subunit: SDHB (103907529); succinate dehydrogenase (ubiquinone) cytochrome b560 subunit: SDHC (103900556); succinate dehydrogenase (ubiquinone) membrane anchor subunit: SDHD (103895978).
9. Fumarate <=> (S)-Malate. (S)-Malate <=> Fumarate + H2O (R01082, EC 4.2.1.2). Catalysed by fumarate hydratase, class II: FH (103899705).
10. (S)-Malate <=> Oxaloacetate. (S)-Malate + NAD+ <=> Oxaloacetate + NADH + H+ (R00342, EC 1.1.1.37). Catalysed by malate dehydrogenase: MDH1 (103901685); malate dehydrogenase: MDH2 (103905655).

Reaction sequence 4
1. Glycine + Lipoylprotein <=> [Protein]-S8-aminomethyldihydrolipoyllysine + CO2 (R03425, EC 1.4.4.2). Catalysed by glycine cleavage system P protein (glycine dehydrogenase): GLDC (103894810).
2. [Protein]-S8-aminomethyldihydrolipoyllysine + Tetrahydrofolate <=> Dihydrolipoylprotein + 5,10-Methylenetetrahydrofolate + Ammonia (R04125, EC 2.1.2.10). Catalysed by glycine cleavage system T protein (aminomethyltransferase): AMT (103900465).
3. Dihydrolipoylprotein => Lipoylprotein. Dihydrolipoylprotein + NAD+ <=> Lipoylprotein + NADH + H+ (R03815, EC 1.8.1.4). Catalysed by dihydrolipoyl dehydrogenase: DLD.
4. From the substrate of step 2: Glycine + Tetrahydrofolate => Ammonia + 5,10-Methylenetetrahydrofolate. Glycine + Tetrahydrofolate + NAD+ <=> 5,10-Methylenetetrahydrofolate + Ammonia + CO2 + NADH + H+ (R01221, EC 1.4.1.27). Catalysed by glycine cleavage system P protein (glycine dehydrogenase): GLDC; dihydrolipoyl dehydrogenase: DLD; glycine cleavage system T protein (aminomethyltransferase): AMT; glycine cleavage system H protein: GCSH (103897344).

Reaction sequence 5
1. 3-Phospho-D-glycerate => 3-Phosphonooxypyruvate. 3-Phospho-D-glycerate + NAD+ <=> 3-Phosphonooxypyruvate + NADH + H+ (R01513, EC 1.1.1.95). Catalysed by D-3-phosphoglycerate dehydrogenase / 2-oxoglutarate reductase: PHGDH (103894023).
2. 3-Phosphonooxypyruvate => O-Phospho-L-serine. O-Phospho-L-serine + 2-Oxoglutarate <=> 3-Phosphonooxypyruvate + L-Glutamate (R04173, EC 2.6.1.52). Catalysed by phosphoserine aminotransferase: PSAT1 (103903944).
3. O-Phospho-L-serine => L-Serine. O-Phospho-L-serine + H2O <=> L-Serine + Orthophosphate (R00582, EC 3.1.3.3). Catalysed by phosphoserine phosphatase: PSPH (103905612).

Reaction sequence 6
1. Propanoyl-CoA => (S)-Methylmalonyl-CoA. ATP + Propanoyl-CoA + HCO3- <=> ADP + Orthophosphate + (S)-Methylmalonyl-CoA (R01859, EC 6.4.1.3). Catalysed by propionyl-CoA carboxylase alpha subunit: PCCA (103906527); propionyl-CoA carboxylase beta subunit: PCCB (103903695).
2. (S)-Methylmalonyl-CoA => (R)-Methylmalonyl-CoA. (R)-Methylmalonyl-CoA <=> (S)-Methylmalonyl-CoA (R02765, EC 5.1.99.1). Catalysed by methylmalonyl-CoA/ethylmalonyl-CoA epimerase: MCEE (103899870).
3. (R)-Methylmalonyl-CoA <=> Succinyl-CoA (R00833, EC 5.4.99.2). Catalysed by methylmalonyl-CoA mutase: MMUT (103906906).

Reaction sequence 7 (genes listed for only part of it)
1. CO2 + D-Ribulose 1,5-bisphosphate => 3-Phospho-D-glycerate. Reaction R00024.
2. 3-Phospho-D-glycerate <=> 3-Phospho-D-glyceroyl phosphate. Reaction R01512 (PGK1), as in step 7 of reaction sequence 1.
3. 3-Phospho-D-glyceroyl phosphate <=> D-Glyceraldehyde 3-phosphate. Reaction R01061 (GAPDH), as in step 6 of reaction sequence 1.
4. D-Glyceraldehyde 3-phosphate <=> Glycerone phosphate. Reaction R01015 (TPI1), as in step 5 of reaction sequence 1.
5. D-Glyceraldehyde 3-phosphate + Glycerone phosphate <=> D-Fructose 1,6-bisphosphate. Reaction R01068 (ALDOC, 103899950, ALDOB), as in step 4 of reaction sequence 1.
6. D-Fructose 1,6-bisphosphate => D-Fructose 6-phosphate. D-Fructose 1,6-bisphosphate + H2O <=> D-Fructose 6-phosphate + Orthophosphate (R00762, EC 3.1.3.11). Catalysed by fructose-1,6-bisphosphatase I: 103893825, 103893936.
7. D-Fructose 6-phosphate + D-Glyceraldehyde 3-phosphate <=> D-Erythrose 4-phosphate + D-Xylulose 5-phosphate. Reaction R01067 (TKT), as in step 8 of reaction sequence 2.
8. D-Erythrose 4-phosphate + Glycerone phosphate => Sedoheptulose 1,7-bisphosphate. Sedoheptulose 1,7-bisphosphate <=> Glycerone phosphate + D-Erythrose 4-phosphate (R01829, EC 4.1.2.13). Catalysed by fructose-bisphosphate aldolase, class I: ALDOC, 103899950, ALDOB.
9. From the product of step 7: D-Erythrose 4-phosphate + D-Fructose 6-phosphate <=> Sedoheptulose 7-phosphate + D-Glyceraldehyde 3-phosphate. Reaction R08575 (TALDO1), as in step 7 of reaction sequence 2.
10. From the product of step 8: Sedoheptulose 1,7-bisphosphate => Sedoheptulose 7-phosphate. Reaction R01845.
11. Sedoheptulose 7-phosphate + D-Glyceraldehyde 3-phosphate <=> D-Ribose 5-phosphate + D-Xylulose 5-phosphate. Reaction R01641 (TKT), as in step 6 of reaction sequence 2.
12. D-Ribose 5-phosphate <=> D-Ribulose 5-phosphate. Reaction R01056 (RPIA), as in step 5 of reaction sequence 2.
13. From the product of step 11: D-Xylulose 5-phosphate <=> D-Ribulose 5-phosphate. Reaction R01529 (RPE), as in step 4 of reaction sequence 2.
14. D-Ribulose 5-phosphate => D-Ribulose 1,5-bisphosphate. Reaction R01523.

Reaction sequence 8 (genes listed for only part of it)
1. D-Ribulose 1,5-bisphosphate => 2-Phosphoglycolate + 3-Phospho-D-glycerate. Reaction R03140.
2. 2-Phosphoglycolate => Glycolate. Reaction R01334.
3. Glycolate + Oxygen <=> Glyoxylate + Hydrogen peroxide (R00475, EC 1.1.3.15). Catalysed by (S)-2-hydroxy-acid oxidase: HAO1 (103901612), HAO2 (103905430).
4. Hydrogen peroxide => Oxygen. 2 Hydrogen peroxide <=> Oxygen + 2 H2O (R00009, EC 1.11.1.6). Catalysed by catalase: CAT (103905161).
5. From the product of step 3: Glyoxylate + L-Glutamate => 2-Oxoglutarate + Glycine. Glycine + 2-Oxoglutarate <=> Glyoxylate + L-Glutamate (R00372, EC 2.6.1.44). Catalysed by alanine-glyoxylate transaminase / (R)-3-amino-2-methylpropionate-pyruvate transaminase: AGXT2 (103903911); alanine-glyoxylate transaminase / serine-glyoxylate transaminase / serine-pyruvate transaminase: AGXT (103903079).
- Alternative to step 5: Glyoxylate => Glycine. L-Alanine + Glyoxylate <=> Pyruvate + Glycine (R00369, EC 2.6.1.44). Catalysed by alanine-glyoxylate transaminase / (R)-3-amino-2-methylpropionate-pyruvate transaminase: AGXT2; alanine-glyoxylate transaminase / serine-glyoxylate transaminase / serine-pyruvate transaminase: AGXT.
6. Glycine => L-Serine. 5,10-Methylenetetrahydrofolate + Glycine + H2O <=> Tetrahydrofolate + L-Serine (R00945, EC 2.1.2.1). Catalysed by glycine hydroxymethyltransferase: SHMT2 (103901396), SHMT1 (103904914).
7. L-Serine + Glyoxylate <=> Hydroxypyruvate + Glycine (R00588, EC 2.6.1.45). Catalysed by alanine-glyoxylate transaminase / serine-glyoxylate transaminase / serine-pyruvate transaminase: AGXT.
8. Hydroxypyruvate => D-Glycerate. Reaction R01388 or R01392.
9. D-Glycerate => 3-Phospho-D-glycerate. Reaction R01514.
10. From the product of step 7: Glycine => Ammonia. Reaction R01221 (GLDC, DLD, AMT, GCSH), as in step 4 of reaction sequence 4.

Reaction sequence 9 (genes listed for only part of it)
1. Propanoyl-CoA => Propenoyl-CoA. Electron-transferring flavoprotein + Propanoyl-CoA <=> Reduced electron-transferring flavoprotein + Propenoyl-CoA (R04432, EC 1.3.8.1). Catalysed by butyryl-CoA dehydrogenase: ACADS (103899520). Alternatively: Propanoyl-CoA + Oxygen <=> Propenoyl-CoA + Hydrogen peroxide (R12356, EC 1.3.3.6). Catalysed by acyl-CoA oxidase: ACOX1 (103899078), ACOX3 (103904037).
2. Propenoyl-CoA => 3-Hydroxypropionyl-CoA. 3-Hydroxypropionyl-CoA <=> Propenoyl-CoA + H2O (R03045, EC 4.2.1.17). Catalysed by enoyl-CoA hydratase: ECHS1 (103895501).
3. 3-Hydroxypropionyl-CoA => 3-Hydroxypropanoate. 3-Hydroxypropanoate + CoA <=> 3-Hydroxypropionyl-CoA + H2O (R03158, EC 3.1.2.4). Catalysed by 3-hydroxyisobutyryl-CoA hydrolase: HIBCH (103897184).
4. 3-Hydroxypropanoate => 3-Oxopropanoate. Reaction R01608.
5. 3-Oxopropanoate => Acetyl-CoA. 3-Oxopropanoate + CoA + NAD+ <=> Acetyl-CoA + CO2 + NADH + H+ (R00705, EC 1.2.1.18, 1.2.1.27). Catalysed by malonate-semialdehyde dehydrogenase (acetylating) / methylmalonate-semialdehyde dehydrogenase: ALDH6A1 (103900253). Alternatively: 3-Oxopropanoate + CoA + NADP+ <=> Acetyl-CoA + CO2 + NADPH + H+ (R00706, EC 1.2.1.18). Catalysed by malonate-semialdehyde dehydrogenase (acetylating) / methylmalonate-semialdehyde dehydrogenase: ALDH6A1.

Reaction sequence 10 (genes listed for only part of it)
1. Phosphoenolpyruvate => Oxaloacetate. Reaction R00345.
2. Oxaloacetate <=> L-Aspartate. L-Aspartate + 2-Oxoglutarate <=> Oxaloacetate + L-Glutamate (R00355, EC 2.6.1.1). Catalysed by aspartate aminotransferase, cytoplasmic: GOT1 (103897858); aspartate aminotransferase, mitochondrial: GOT2 (103908408).
3. L-Aspartate <=> Oxaloacetate. Reaction R00355 (GOT1, GOT2), as in step 2 of reaction sequence 10.
4. Oxaloacetate <=> (S)-Malate. Reaction R00342 (MDH1, MDH2), as in step 10 of reaction sequence 3.
5. (S)-Malate <=> Pyruvate. (S)-Malate + NAD+ <=> Pyruvate + CO2 + NADH + H+ (R00214, EC 1.1.1.38). Catalysed by malate dehydrogenase (oxaloacetate-decarboxylating): ME2 (103894435).
6. Pyruvate <=> L-Alanine. L-Alanine + 2-Oxoglutarate <=> Pyruvate + L-Glutamate (R00258, EC 2.6.1.2). Catalysed by alanine transaminase: GPT2 (103896799).
7. L-Alanine <=> Pyruvate. Reaction R00258 (GPT2), as in step 6 of reaction sequence 10.
8. Pyruvate => Phosphoenolpyruvate. Reaction R00206.

Further reactions
- Crotonoyl-CoA <=> (S)-3-Hydroxybutanoyl-CoA. (S)-3-Hydroxybutanoyl-CoA <=> Crotonoyl-CoA + H2O (R03026, EC 4.2.1.17). Catalysed by enoyl-CoA hydratase: ECHS1.
- Acetoacetyl-CoA <=> Acetyl-CoA. 2 Acetyl-CoA <=> CoA + Acetoacetyl-CoA (R00238, EC 2.3.1.9). Catalysed by acetyl-CoA C-acetyltransferase: ACAT1 (103897017), ACAT2 (103907710).
- (2S)-Ethylmalonyl-CoA <=> (2R)-Ethylmalonyl-CoA (R09979, EC 5.1.99.1). Catalysed by methylmalonyl-CoA/ethylmalonyl-CoA epimerase: MCEE.
- D-Glycerate => 2-Phospho-D-glycerate. D-Glycerate + ATP <=> 2-Phospho-D-glycerate + ADP (R08572, EC 2.7.1.165). Catalysed by glycerate 2-kinase: GLYCTK (103895170).
- Acetate => Acetyl-CoA. ATP + Acetate + CoA <=> AMP + Diphosphate + Acetyl-CoA (R00235, EC 6.2.1.1). Catalysed by acetyl-CoA synthetase: ACSS1 (103893483), ACSS2 (103903390).
- (S)-Malate <=> Pyruvate + CO2. (S)-Malate + NADP+ <=> Pyruvate + CO2 + NADPH + H+ (R00216, EC 1.1.1.40). Catalysed by malate dehydrogenase (oxaloacetate-decarboxylating)(NADP+): ME3 (103900604), ME1 (103901772).
- D-Ribose 5-phosphate <=> 5-Phospho-alpha-D-ribose 1-diphosphate. ATP + D-Ribose 5-phosphate <=> AMP + 5-Phospho-alpha-D-ribose 1-diphosphate (R01049, EC 2.7.6.1). Catalysed by ribose-phosphate pyrophosphokinase: PRPS2 (103898289), 103904777.
- 2-Oxoglutarate <=> L-Glutamate. L-Glutamate + NADP+ + H2O <=> 2-Oxoglutarate + Ammonia + NADPH + H+ (R00248, EC 1.4.1.3). Catalysed by glutamate dehydrogenase (NAD(P)+): GLUD1 (103893512), 103904527.
- Pyruvate => Acetyl-CoA. Pyruvate + CoA + NAD+ <=> Acetyl-CoA + CO2 + NADH + H+ (R00209, EC 1.2.1.104). Catalysed by pyruvate dehydrogenase E1 component subunit alpha: PDHA1 (103896984); pyruvate dehydrogenase E1 component subunit beta: PDHB (103903327); dihydrolipoyl dehydrogenase: DLD; pyruvate dehydrogenase E2 component (dihydrolipoyllysine-residue acetyltransferase): DLAT (103896000).
- Butanoyl-CoA => Crotonoyl-CoA. Butanoyl-CoA + FAD <=> FADH2 + Crotonoyl-CoA (R01175, EC 1.3.3.6, 1.3.8.1). Catalysed by acyl-CoA oxidase: ACOX1, ACOX3; butyryl-CoA dehydrogenase: ACADS.
- 2-Oxoglutarate => Succinyl-CoA. 2-Oxoglutarate + CoA + NAD+ <=> Succinyl-CoA + CO2 + NADH + H+ (R08549, EC 1.2.1.105). Catalysed by 2-oxoglutarate dehydrogenase E1 component: OGDH, OGDHL; dihydrolipoyl dehydrogenase: DLD; 2-oxoglutarate dehydrogenase E2 component (dihydrolipoamide succinyltransferase): DLST.
- alpha-D-Glucose 6-phosphate <=> beta-D-Fructose 6-phosphate (R02740, EC 5.3.1.9). Catalysed by glucose-6-phosphate isomerase: GPI.
- L-Serine => Ammonia + Pyruvate. L-Serine <=> Pyruvate + Ammonia (R00220, EC 4.3.1.17, 4.3.1.19). Catalysed by threonine dehydratase: 103895742; L-serine/L-threonine ammonia-lyase: SDSL (103905763).
- Ammonia => Carbamoyl phosphate. 2 ATP + Ammonia + CO2 + H2O <=> 2 ADP + Orthophosphate + Carbamoyl phosphate (R00149, EC 6.3.4.16). Catalysed by carbamoyl-phosphate synthase (ammonia): CPS1 (103900404).
- D-Gluconic acid => 6-Phospho-D-gluconate. ATP + D-Gluconic acid <=> ADP + 6-Phospho-D-gluconate (R01737, EC 2.7.1.12). Catalysed by gluconokinase: IDNK (103903940).
- Formaldehyde => Formate. S-Formylglutathione + H2O <=> Formate + Glutathione (R00527, EC 3.1.2.12). Catalysed by S-formylglutathione hydrolase: ESD (103903657).
- Formaldehyde => Formate. S-(Hydroxymethyl)glutathione + NAD+ <=> S-Formylglutathione + NADH + H+ (R06983, EC 1.1.1.284). Catalysed by S-(hydroxymethyl)glutathione dehydrogenase / alcohol dehydrogenase: 103894207.
- D-Glucono-1,5-lactone => D-Gluconic acid. D-Glucono-1,5-lactone + H2O <=> D-Gluconic acid (R01519, EC 3.1.1.17). Catalysed by gluconolactonase: 103900630, 103900631.

Name of this pathway: Carbon metabolism - Aptenodytes forsteri (emperor penguin)
KEGG pathway afor01200
Class: Pathway map

Carbon metabolism is the most basic aspect of life. This map presents an overall view of central carbon metabolism, where the number of carbons is shown for each compound denoted by a circle, excluding a cofactor (CoA, CoM, THF, or THMPT) that is replaced by an asterisk. The map contains carbon utilization pathways of glycolysis (map00010), pentose phosphate pathway (map00030), and citrate cycle (map00020), and six known carbon fixation pathways (map00710 and map00720) as well as some pathways of methane metabolism (map00680). The six carbon fixation pathways are: (1) reductive pentose phosphate cycle (Calvin cycle) in plants and cyanobacteria that perform oxygenic photosynthesis, (2) reductive citrate cycle in photosynthetic green sulfur bacteria and some chemolithoautotrophs, (3) 3-hydroxypropionate bi-cycle in photosynthetic green nonsulfur bacteria, two variants of 4-hydroxybutyrate pathways in Crenarchaeota called (4) hydroxypropionate-hydroxybutyrate cycle and (5) dicarboxylate-hydroxybutyrate cycle, and (6) reductive acetyl-CoA pathway in methanogenic bacteria.

Modules complete in this genome
- Serine biosynthesis, glycerate-3P => serine (M00020)
- Citrate cycle, first carbon oxidation, oxaloacetate => 2-oxoglutarate (M00010)
- Citrate cycle, second carbon oxidation, 2-oxoglutarate => oxaloacetate (M00011)
- Glycolysis, core module involving three-carbon compounds (M00002)
- Pentose phosphate pathway (Pentose phosphate cycle) (M00004)
- PRPP biosynthesis, ribose-5P => PRPP (M00005)
- Pentose phosphate pathway, oxidative phase, glucose-6P => ribulose-5P (M00006)
- Glycolysis (Embden-Meyerhof pathway), glucose => pyruvate (M00001)
- Pentose phosphate pathway, non-oxidative phase, fructose-6P => ribose-5P (M00007)
- Citrate cycle (TCA cycle, Krebs cycle) (M00009)
- Propanoyl-CoA metabolism, propanoyl-CoA => succinyl-CoA (M00741)
- Glycine cleavage system (M00621)
- Pyruvate oxidation, pyruvate => acetyl-CoA (M00307)
